# Cardiolipin Biosynthesis CL(14:1(11Z)/14:1(11Z)/20:1(13Z)/24:1(11Z)) (SMP0008642, PW009500)

Organism: Saccharomyces cerevisiae
Category: Metabolic

## Summary
The biosynthesis of cardiolipin (CL) begins in the endoplasmic reticulum. Glycerone phosphate interacts with an NADPH resulting in the release of NADP and glycerol 3-phosphate. Glycerol 3-phosphate reacts with glycerol-3-phosphate O-acyltransferase resulting in the release of 1-acyl-sn-glycerol 3-phosphate (lysophosphatidic acid or LysoPA). The resulting compound reacts with an acyl-CoA via lysophosphatidate acyltransferase, resulting in the release of a phosphatidic acid (PA or 1,2-diacyl-sn-glycerol 3-phosphate). Phosphatidic acid is transported to the mitochondrial outer membrane. Once in, it gets transported into the mitochondrial inner membrane. The phosphatidic acid reacts with cytidine triphosphate through a phosphatidate cytidyltransferase resulting in the release of a CDP-diacylglycerol (CDP-DG). The resulting compound reacts with a glycerol 3-phosphate through a CDP-diacylglycerol-glycerol-3-phosphate 3-phosphatidyltransferase resulting in the release of cytidine monophosphate and phosphatidylglycerophosphate (PGP). PGP reacts with phosphatidylglycerophosphatase GEP4 resulting in the release of phosphatidylglycerol (PG). PG reacts with a CDP-DG through a cardiolipin synthase resulting in the release of CL and cytidine monophosphate. Cardiolipin remodelling begins with the removal of an acyl chain to form 1-monolysocardiolipin (1-MLCL) via the lipase Cld1p. This is followed by the enzyme Taz1p transferring an acyl chain from a phospholipid (e.g. phosphatidylcholine) to reform cardiolipin.

## Reactions
1. Hydrogen Ion + Glycerone phosphate + NADPH => NADP + Glycerol 3-phosphate
2. (2E)-Hexadecenoyl-CoA + Glycerol 3-phosphate => Coenzyme A + 1-palmitoylglycerol 3-phosphate; catalyst: Glycerol-3-phosphate O-acyltransferase (GPT2, SCT1)
3. Palmityl-CoA + 1-palmitoylglycerol 3-phosphate => Coenzyme A + PA(14:1(11Z)/14:1(11Z)); catalyst: oleoyl-CoA: lysophosphatidate acyltransferase (LOA1, ALE1, TGL4, SLC1, TGL5)
4. Transport: PA(14:1(11Z)/14:1(11Z)) [Mitochondrial Outer Membrane] => PA(14:1(11Z)/14:1(11Z)) [Inner Membrane]; transporter: Ups1/Mdm35p heterodimer (UPS1, MDM35)
5. Transport: PA(14:1(11Z)/14:1(11Z)) [Endoplasmic Reticulum] => PA(14:1(11Z)/14:1(11Z)) [Mitochondrial Outer Membrane]; transporter: ERMES COMPLEX (MMM1, MDM12, MDM10, MDM34)
6. Cytidine triphosphate + PA(14:1(11Z)/14:1(11Z)) + Hydrogen Ion => Pyrophosphate + CDP-DG(14:1(11Z)/14:1(11Z)); catalyst: Phosphatidate cytidylyltransferase (CDS1, TAM41); EC 2.7.7.41
7. CDP-DG(14:1(11Z)/14:1(11Z)) + Glycerol 3-phosphate => Cytidine monophosphate + PGP(16:0/16:0) + Hydrogen Ion; catalyst: CDP-diacylglycerol--glycerol-3-phosphate 3-phosphatidyltransferase (PGS1); EC 2.7.8.5
8. Water + PGP(16:0/16:0) => PG(16:0/16:0) + Phosphate; catalyst: Phosphatidylglycerophosphatase GEP4, mitochondrial (GEP4); EC 3.1.3.27
9. PG(16:0/16:0) + CDP-DG(20:1(13Z)/24:1(11Z)) => Cytidine monophosphate + CL(14:1(11Z)/14:1(11Z)/20:1(13Z)/24:1(11Z)) + Hydrogen Ion; catalyst: Cardiolipin synthase (CMP-forming) (CRD1); EC 2.7.8.41
10. CL(14:1(11Z)/14:1(11Z)/20:1(13Z)/24:1(11Z)) => CL(14:1(11Z)/14:1(11Z)/20:1(13Z)/24:1(11Z)) (the change is not specified)
11. CL(14:1(11Z)/14:1(11Z)/20:1(13Z)/24:1(11Z)) => 1-MLCL(0:0/16:0/16:0/16:0); catalyst: lipase Cldp1 (CENPK1137D_3078)
12. 1-MLCL(0:0/16:0/16:0/16:0) => 2-MLCL(16:0/16:0/16:0/0:0)
13. 2-MLCL(16:0/16:0/16:0/0:0) => 2-MLCL(16:0/16:0/16:0/0:0) (the change is not specified)
14. 2-MLCL(16:0/16:0/16:0/0:0) => CL(14:1(11Z)/14:1(11Z)/20:1(13Z)/24:1(11Z)); catalyst: transacylase Taz1p (CENPK1137D_1833)

## Proteins
Glycerol-3-phosphate O-acyltransferase 2 (GPT2, P36148); Glycerol-3-phosphate O-acyltransferase 1 (SCT1, P32784); acyl-CoA:lyso-phospholipid acyltransferase (ALE1, Q08548); Probable 1-acyl-sn-glycerol-3-phosphate acyltransferase (SLC1, P33333); Lipase 4 (TGL4, P36165); Lysophosphatidic acid:oleoyl-CoA acyltransferase 1 (LOA1, Q06508); Lipase 5 (TGL5, Q12043); CDP-diacylglycerol--glycerol-3-phosphate 3-phosphatidyltransferase (PGS1, P25578); Phosphatidate cytidylyltransferase, mitochondrial (TAM41, P53230); Phosphatidylglycerophosphatase GEP4, mitochondrial (GEP4, P38812); Protein UPS1, mitochondrial (UPS1, Q05776); Mitochondrial distribution and morphology protein 34 (MDM34, P53083); Phosphatidate cytidylyltransferase (CDS1, P38221); Mitochondrial distribution and morphology protein 35 (MDM35, O60200); Maintenance of mitochondrial morphology protein 1 (MMM1, P41800); Mitochondrial distribution and morphology protein 10 (MDM10, P18409); Mitochondrial distribution and morphology protein 12 (MDM12, Q92328); Cardiolipin synthase (CMP-forming) (CRD1, Q07560); lipase Cldp1 (CENPK1137D_3078, N1P9W4); transacylase Taz1p (CENPK1137D_1833, N1NWI7)

## Metabolites
(2E)-Hexadecenoyl-CoA; 1-MLCL(0:0/16:0/16:0/16:0); 1-palmitoylglycerol 3-phosphate; 2-MLCL(16:0/16:0/16:0/0:0); CDP-DG(14:1(11Z)/14:1(11Z)); CDP-DG(20:1(13Z)/24:1(11Z)); CL(14:1(11Z)/14:1(11Z)/20:1(13Z)/24:1(11Z)); Coenzyme A; Cytidine monophosphate; Cytidine triphosphate; Glycerol 3-phosphate; Glycerone phosphate; Hydrogen Ion; NADP; NADPH; PA(14:1(11Z)/14:1(11Z)); PG(16:0/16:0); PGP(16:0/16:0); Palmityl-CoA; Phosphate; Pyrophosphate; Water